Peptidoglycan biosynthesis in Wigglesworthia glossinidia endosymbiont of Glossina brevipalpis
Subsystem of KBase model GCF_000008885.1, a genome-scale metabolic model of Wigglesworthia glossinidia endosymbiont of Glossina brevipalpis. It holds 7 reactions and 4 genes.
The model file names no subsystems; reactions are grouped by the subsystem or pathway that their identifiers have in BiGG, VMH, KEGG or MetaCyc, so a group may be only a fragment of its pathway.

1. Undecaprenyl-diphosphate phosphohydrolase, EC 3.6.1.27
   H2O + Bactoprenyl diphosphate => Phosphate + 2 H+ + Undecaprenylphosphate  (cytosol)
   Genes: WGL_RS02610

2. UDPMurAc(oyl-L-Ala-D-gamma-Glu-L-Lys-D-Ala-D-Ala):undecaprenyl-phosphate phospho-N-acetylmuramoyl-pentapeptide-transferase, EC 2.7.8.13
   Undecaprenylphosphate + UDPMurAc(oyl-L-Ala-D-gamma-Glu-L-Lys-D-Ala-D-Ala) <=> UMP + MurAc(oyl-L-Ala-D-gamma-Glu-L-Lys-D-Ala-D-Ala)-diphospho- undecaprenol  (cytosol)
   Genes: WGL_RS01155

3. UDP-N-acetylmuramoyl-L-alanyl-gamma-D-glutamyl-meso-2,6-diaminopimeloyl-D-alanyl-D-alanine:undecaprenyl-phosphate phospho-N-acetylmuramoyl-pentapeptide-transferase, EC 2.7.8.13
   Undecaprenylphosphate + UDP-N-acetylmuramoyl-L-alanyl-D-glutamyl-6-carboxy-L-lysyl-D-alanyl- D-alanine <=> UMP + Undecaprenyl-diphospho-N-acetylmuramoyl-L-alanyl-D-glutamyl-meso-2-6-diaminopimeloyl-D-alanyl-D-alanine  (cytosol)
   Genes: WGL_RS01155

4. UDP-N-acetyl-D-glucosamine:undecaprenyl-diphospho-N-acetylmuramoyl-L-alanyl-gamma-D-glutamyl-meso-2,6-diaminopimeloyl-D-alanyl-D-alanine 4-beta-N-acetylglucosaminlytransferase, EC 2.4.1.227
   UDP-N-acetylglucosamine + Undecaprenyl-diphospho-N-acetylmuramoyl-L-alanyl-D-glutamyl-meso-2-6-diaminopimeloyl-D-alanyl-D-alanine <=> UDP + Undecaprenyl-diphospho-N-acetylmuramoyl--N-acetylglucosamine-L-ala-D-glu-meso-2-6-diaminopimeloyl-D-ala-D-ala  (cytosol)
   Genes: WGL_RS01140

5. Undecaprenyl-diphospho-N-acetylmuramoyl-(N-acetylglucosamine)-, EC 6.3.1.2
   ATP + NH3 + Undecaprenyl-diphospho-N-acetylmuramoyl--N-acetylglucosamine-L-ala-D-glu-meso-2-6-diaminopimeloyl-D-ala-D-ala => ADP + Phosphate + H+ + Undecaprenyl-diphospho-N-acetylmuramoyl-(N-acetylglucosamine)-L-alanyl-D-glutaminyl-meso-2,6-diaminopimeloyl-D-alanyl-D-alanine  (cytosol)
   Genes: WGL_RS03245

6. UDP-N-acetyl-D-glucosamine:N-acetyl-alpha-D-muramyl(oyl-L-Ala-gamma-D-Glu-L-Lys-D-Ala-D-Ala)-diphosphoundecaprenol 4-beta-N-acetylglucosaminlytransferase, EC 2.4.1.227
   UDP-N-acetylglucosamine + MurAc(oyl-L-Ala-D-gamma-Glu-L-Lys-D-Ala-D-Ala)-diphospho- undecaprenol <=> UDP + Undecaprenyl-diphospho-N-acetylmuramoyl-(N-acetylglucosamine)-L-alanyl-gamma-D-glutamyl-L-lysyl-D-alanyl-D-alanine  (cytosol)
   Genes: WGL_RS01140

7. Undecaprenyl-diphospho-N-acetylmuramoyl-(N-acetylglucosamine)-L-alanyl-gamma-D-glutamyl-L-lysyl-D-alanyl-D-alanine:ammonia ligase (ADP-forming), EC 6.3.5.-
   ATP + NH3 + Undecaprenyl-diphospho-N-acetylmuramoyl-(N-acetylglucosamine)-L-alanyl-gamma-D-glutamyl-L-lysyl-D-alanyl-D-alanine => ADP + Phosphate + H+ + Undecaprenyl-diphospho-N-acetylmuramoyl-(N-acetylglucosamine)-L-alanyl-D-isoglutaminyl-L-lysyl-D-alanyl-D-alanine  (cytosol)
   Genes: WGL_RS03245